# Cardiolipin Biosynthesis CL(16:0/16:0/i-17:0/24:0) (SMP0223541)

Organism: Homo sapiens
Category: Metabolite Pathway / Metabolic

## Summary
Cardiolipin (CL) is an important component of the inner mitochondrial membrane where it constitutes about 20% of the total lipid composition. It is essential for the optimal function of numerous enzymes that are involved in mitochondrial energy metabolism (Wikipedia). Cardiolipin biosynthesis occurs mainly in the mitochondria, but there also exists an alternative synthesis route for CDP-diacylglycerol that takes place in the endoplasmic reticulum. This second route may supplement this pathway. All membrane-localized enzymes are coloured dark green in the image. First, dihydroxyacetone phosphate (or glycerone phosphate) from glycolysis is used by the cytosolic enzyme glycerol-3-phosphate dehydrogenase [NAD(+)] to synthesize sn-glycerol 3-phosphate. Second, the mitochondrial outer membrane enzyme glycerol-3-phosphate acyltransferase esterifies an acyl-group to the sn-1 position of sn-glycerol 3-phosphate to form 1-acyl-sn-glycerol 3-phosphate (lysophosphatidic acid or LPA). Third, the enzyme 1-acyl-sn-glycerol-3-phosphate acyltransferase converts LPA into phosphatidic acid (PA or 1,2-diacyl-sn-glycerol 3-phosphate) by esterifying an acyl-group to the sn-2 position of the glycerol backbone. PA is then transferred to the inner mitochondrial membrane to continue cardiolipin synthesis. Fourth, magnesium-dependent phosphatidate cytidylyltransferase catalyzes the conversion of PA into CDP-diacylglycerol. Fifth, CDP-diacylglycerol--glycerol-3-phosphate 3-phosphatidyltransferase synthesizes phosphatidylglycerophosphate (PGP). Sixth, phosphatidylglycerophosphatase and protein-tyrosine phosphatase dephosphorylates PGP to form phosphatidylglycerol (PG). Last, cardiolipin synthase catalyzes the synthesis of cardiolipin by transferring a phosphatidyl group from a second CDP-diacylglycerol to PG. It requires a divalent metal cation cofactor.

## Reactions among these elements
1. Dihydroxyacetone phosphate + NADH => Glycerol 3-phosphate + NAD; catalysed by Glycerol-3-phosphate dehydrogenase [NAD(+)], cytoplasmic (GPD1)

## Proteins
Glycerol-3-phosphate dehydrogenase [NAD(+)], cytoplasmic (GPD1, P21695); 1-Acyl-sn-glycerol-3-phosphate acyltransferase epsilon (AGPAT5, Q9NUQ2); Phosphatidate cytidylyltransferase 2 (CDS2, O95674); CDP-diacylglycerol--glycerol-3-phosphate 3-phosphatidyltransferase, mitochondrial (PGS1, Q32NB8); Phosphatidylglycerophosphatase and protein-tyrosine phosphatase 1 (PTPMT1, Q8WUK0); Cardiolipin synthase (CRLS1, Q9UJA2); Glycerol-3-phosphate acyltransferase

## Genes in the diagram
GPAM

## Metabolites
CDP-DG(14:0/14:0); CDP-DG(16:0/14:0); Coenzyme A; Cytidine monophosphate; Cytidine triphosphate; Dihydroxyacetone phosphate; Glycerol 3-phosphate; Hydrogen Ion; LysoPA(16:0/0:0); NAD; NADH; Oleoyl-CoA; PA(16:0/14:0); PG(16:0/16:0); PGP(16:0/14:0); Phosphate; Pyrophosphate; Tetradecanoyl-CoA ; Water

## References
PMID 16678169, PMID 21173190, PMID 22409430, PMID 18238778, PMID 16460752, PMID 24549054, PMID 7772607, PMID 14702039, PMID 17974005